Cardiolipin Biosynthesis CL(i-16:0/i-16:0/i-18:0/i-24:0) (PW546621)

Organism: Mus musculus
Category: Metabolic
Propagated by homology from PW467717

Summary
Cardiolipin (CL) is an important component of the inner mitochondrial membrane where it constitutes about 20% of the total lipid composition. It is essential for the optimal function of numerous enzymes that are involved in mitochondrial energy metabolism (Wikipedia). Cardiolipin biosynthesis occurs mainly in the mitochondria, but there also exists an alternative synthesis route for CDP-diacylglycerol that takes place in the endoplasmic reticulum. This second route may supplement this pathway. All membrane-localized enzymes are coloured dark green in the image. First, dihydroxyacetone phosphate (or glycerone phosphate) from glycolysis is used by the cytosolic enzyme glycerol-3-phosphate dehydrogenase [NAD(+)] to synthesize sn-glycerol 3-phosphate. Second, the mitochondrial outer membrane enzyme glycerol-3-phosphate acyltransferase esterifies an acyl-group to the sn-1 position of sn-glycerol 3-phosphate to form 1-acyl-sn-glycerol 3-phosphate (lysophosphatidic acid or LPA). Third, the enzyme 1-acyl-sn-glycerol-3-phosphate acyltransferase converts LPA into phosphatidic acid (PA or 1,2-diacyl-sn-glycerol 3-phosphate) by esterifying an acyl-group to the sn-2 position of the glycerol backbone. PA is then transferred to the inner mitochondrial membrane to continue cardiolipin synthesis. Fourth, magnesium-dependent phosphatidate cytidylyltransferase catalyzes the conversion of PA into CDP-diacylglycerol. Fifth, CDP-diacylglycerol--glycerol-3-phosphate 3-phosphatidyltransferase synthesizes phosphatidylglycerophosphate (PGP). Sixth, phosphatidylglycerophosphatase and protein-tyrosine phosphatase dephosphorylates PGP to form phosphatidylglycerol (PG). Last, cardiolipin synthase catalyzes the synthesis of cardiolipin by transferring a phosphatidyl group from a second CDP-diacylglycerol to PG. It requires a divalent metal cation cofactor.

Proteins
Glycerol-3-phosphate dehydrogenase [NAD(+)], cytoplasmic (Gpd1, P13707); Glycerol-3-phosphate dehydrogenase [NAD(+)], cytoplasmic (Gpd1, Q5DTS5); 1-Acyl-sn-glycerol-3-phosphate acyltransferase epsilon (Agpat5, Q9D1E8); 1-acyl-sn-glycerol-3-phosphate acyltransferase epsilon (Agpat5, Q8CGN6); Phosphatidate cytidylyltransferase 2 (Cds2, Q99L43); Phosphatidate cytidylyltransferase 2 (Cds2, Q6NSU1); CDP-diacylglycerol--glycerol-3-phosphate 3-phosphatidyltransferase, mitochondrial (Pgs1, Q8BHF7); CDP-diacylglycerol--glycerol-3-phosphate 3-phosphatidyltransferase, mitochondrial (Pgs1, Q8R4R7); Phosphatidylglycerophosphatase and protein-tyrosine phosphatase 1 (Ptpmt1, Q66GT5); Phosphatidylglycerophosphatase and protein-tyrosine phosphatase 1 (Ptpmt1, Q9D622); Glycerol-3-phosphate acyltransferase; Cardiolipin synthase

Genes in the diagram
Gpam, Crls1

Metabolites
CDP-DG(i-16:0/i-16:0); CDP-DG(i-18:0/i-24:0); Coenzyme A; Cytidine monophosphate; Cytidine triphosphate; Dihydroxyacetone phosphate; Glycerol 3-phosphate; Hydrogen Ion; Isohexadecanoyl-CoA; NAD; NADH; PG(16:0/16:0); Phosphate; Pyrophosphate; Water

Reactions among these elements
1. Dihydroxyacetone phosphate + NADH => Glycerol 3-phosphate + NAD; catalysed by Glycerol-3-phosphate dehydrogenase [NAD(+)], cytoplasmic (Gpd1)